Alanine and aspartate metabolism in Escherichia coli KTE13
Subsystem of AGORA2 Escherichia coli KTE13, a genome-scale metabolic model of Escherichia coli KTE13, version 2.01. It holds 12 reactions and 17 genes.

- L-alanine ⇌ D-alanine in the cytosol. Alanine Racemase (EC 5.1.1.1), encoded by 1169318.3.1203.peg or 1169318.3.4278.peg.
- 2 D-alanine + ATP → ADP + D-Alanyl-D-alanine + H+ + phosphate in the cytosol. D-alanine--D-alanine ligase (EC 6.3.2.4), no gene assigned.
- D-alanine + FAD + H2O → FADH2 + Ammonium + Pyruvate in the cytosol. D-Amino acid dehydrogenase (EC 1.4.99.1), encoded by WP_001266908.1 or WAY_RS17205.
- N-acetyl-L-aspartate(2-) + H2O → Acetate + L-aspartate in the cytosol. N-Acetyl-L-Aspartate Amidohydrolase (EC 3.5.1.15), encoded by WAY_RS14305.
- L-aspartate + ATP + L-citrulline → AMP + N(omega)-(L-Arginino)succinate + H+ + Diphosphate in the cytosol. Argininosuccinate Synthase (EC 6.3.4.5), encoded by 1169318.3.3308_23.peg.
- N(omega)-(L-Arginino)succinate ⇌ L-arginine + Fumarate in the cytosol. Argininosuccinate Lyase (EC 4.3.2.1), encoded by 1169318.3.1162_25.peg or 1169318.3.4183_26.peg.
- L-aspartate + ATP + L-glutamine + H2O → AMP + L-asparagine + L-glutamate + H+ + Diphosphate in the cytosol. Asparagine Synthase (Glutamine-Hydrolysing) (EC 6.3.5.4), encoded by 1169318.3.649_11.peg.
- L-aspartate + ATP + Ammonium ⇌ ADP + L-asparagine + H+ + phosphate in the cytosol. L Aspartate ammonia ligase ADP forming, encoded by WAY_RS08270.
- L-asparagine + H2O → L-aspartate + Ammonium in the cytosol. L-Asparagine Amidohydrolase / Cyanoamino Acid Metabolism / Nitrogen Metabolism Ec:3.5.1.1 Ec:3.5.1.38, encoded by 1169318.3.1813_16.peg or 1169318.3.3072_15.peg.
- L-aspartate + ATP + Ammonium → AMP + L-asparagine + H+ + Diphosphate in the cytosol. asparagine synthetase (EC 6.3.1.1), encoded by 1169318.3.3964.peg.
- L-aspartate → Fumarate + Ammonium in the cytosol. L-aspartase (EC 4.3.1.1), encoded by WP_000069437.1 or WAY_RS02445.
- 2-Oxoglutarate + L-aspartate ⇌ L-glutamate + Oxaloacetate in the cytosol. Aspartate Transaminase (EC 2.6.1.1), encoded by 1169318.3.4557.peg or 1169318.3.904.peg.

Genes: 1169318.3.1203.peg, 1169318.3.4278.peg, 1169318.3.1162_25.peg, 1169318.3.4183_26.peg, 1169318.3.3308_23.peg, 1169318.3.649_11.peg, 1169318.3.3964.peg, WAY_RS08270, WP_000069437.1, WAY_RS02445, 1169318.3.4557.peg, 1169318.3.904.peg, WP_001266908.1, WAY_RS17205, WAY_RS14305, 1169318.3.1813_16.peg, 1169318.3.3072_15.peg